Methane metabolism in Escherichia coli KTE3
Subsystem of AGORA2 Escherichia coli KTE3, a genome-scale metabolic model of Escherichia coli KTE3, version 2.01. It holds 5 reactions and 6 genes.

- D-arabino-6-Phospho-hex-3-ulose <-> D-Fructose 6-phosphate in the cytosol. 6-phospho-3-hexuloisomerase (EC 5.3.1.27), encoded by WP_000339041.1 or (WP_001149592.1 or WAU_RS02725).
- alpha,beta-Dihydroxyethyl-ThDP + formaldehyde <-> glycerone + H+ + Thiamine diphosphate in the cytosol. alpha,beta-Dihydroxyethyl-TPP:formaldehyde glycolaldehydetransferase, encoded by WP_000006815.1.
- formaldehyde + D-xylulose 5-phosphate(2-) <-> glycerone + Glyceraldehyde 3-phosphate in the cytosol. D-Xylulose-5-phosphate:formaldehyde glycolaldehydetransferase, encoded by WP_000006815.1.
- hydroxymethylglutathione + NAD+ <-> S-formylglutathionate(1-) + H+ + NADH in the cytosol. formaldehyde dehydrogenase (EC 1.1.1, 1.1.1.284), encoded by WAU_RS18900 or WP_000842109.1.
- S-(hydroxymethyl)glutathione(1-) + NADP+ <-> S-formylglutathionate(1-) + H+ + NADPH in the cytosol. S-(hydroxymethyl)glutathione:NADP+ oxidoreductase (EC 1.1.1.284), encoded by WP_000842109.1 or WAU_RS18900.